A KEGG organism pathway
Organism: Pectobacterium parmentieri WPP163 (Prokaryotes > Bacteria > Enterobacteria > Pectobacterium)
The steps and any description are KEGG's general ones. This genome's genes are matched to them by orthology.

[Reactions]
* sn-Glycerol 3-phosphate => 1-Acyl-sn-glycerol 3-phosphate. sn-Glycerol 3-phosphate + Acyl-CoA <=> 1-Acyl-sn-glycerol 3-phosphate + CoA (R00851, EC 2.3.1.15). Catalysed by glycerol-3-phosphate O-acyltransferase: Pecwa_0731.
* 1-Acyl-sn-glycerol 3-phosphate => Phosphatidate. Phosphatidate + CoA <=> 1-Acyl-sn-glycerol 3-phosphate + Acyl-CoA (R02241, EC 2.3.1.51). Catalysed by 1-acyl-sn-glycerol-3-phosphate acyltransferase: Pecwa_0340.
* Glycerol => sn-Glycerol 3-phosphate. ATP + Glycerol <=> ADP + sn-Glycerol 3-phosphate (R00847, EC 2.7.1.30). Catalysed by glycerol kinase: Pecwa_0174.
* Acyl phosphate + sn-Glycerol 3-phosphate => 1-Acyl-sn-glycerol 3-phosphate. Acyl phosphate + sn-Glycerol 3-phosphate <=> 1-Acyl-sn-glycerol 3-phosphate + Orthophosphate (R12241, EC 2.3.1.275). Catalysed by acyl phosphate:glycerol-3-phosphate acyltransferase: Pecwa_3570.
* 1,2-Diacyl-sn-glycerol => Phosphatidate. ATP + 1,2-Diacyl-sn-glycerol <=> ADP + Phosphatidate (R02240, EC 2.7.1.107). Catalysed by diacylglycerol kinase (ATP): Pecwa_0732.
* Digalactosyl-diacylglycerol => 1,2-Diacyl-3-beta-D-galactosyl-sn-glycerol. Digalactosyl-diacylglycerol + H2O <=> 1,2-Diacyl-3-beta-D-galactosyl-sn-glycerol + D-Galactose (R04470, EC 3.2.1.22). Catalysed by alpha-galactosidase: Pecwa_0847.
* D-Glycerate => 2-Phospho-D-glycerate. D-Glycerate + ATP <=> 2-Phospho-D-glycerate + ADP (R08572, EC 2.7.1.165). Catalysed by glycerate 2-kinase: Pecwa_3551, Pecwa_3623.
* Acyl-[acyl-carrier protein] => Acyl phosphate. Acyl-[acyl-carrier protein] + Orthophosphate <=> Acyl phosphate + Acyl-carrier protein (R12240, EC 2.3.1.274). Catalysed by phosphate acyltransferase: Pecwa_2811.

Name of this pathway: Glycerolipid metabolism - Pectobacterium parmentieri WPP163
KEGG pathway pwa00561
Class: Metabolism > Lipid metabolism
